One subsystem of 1946326.0 (lanl/friendlyNets), a genome-scale metabolic model of Chthonomonas sp. UBA2017: 8 reactions and 5 genes.
The model file names no subsystems; reactions are grouped by the subsystem or pathway that their identifiers have in BiGG, VMH, KEGG or MetaCyc, so a group may be only a fragment of its pathway.

reaction | equation | compartment | EC | gene rule | PMID
acetyl-CoA:3-methyl-2-oxobutanoate C-acetyltransferase (thioester-hydrolysing, carboxymethyl-forming) | 3-Methyl-2-oxobutanoate + H2O + Acetyl-CoA -> 2-Isopropylmalate + CoA + H+ | cytosol | 2.3.3.13, 4.1.3.12 | MBL8049570.1 | -
2-Isopropylmalate hydro-lyase | 2-Isopropylmalate <-> H2O + 2-Isopropylmaleate | cytosol | 4.2.1.33 | MBL8047793.1 or (MBL8047793.1 and MBL8047192.1) or MBL8047192.1 | -
3-Isopropylmalate hydro-lyase | 3-Isopropylmalate <-> 2-Isopropylmaleate + H2O | cytosol | 4.2.1.33 | MBL8047793.1 or (MBL8047793.1 and MBL8047192.1) or MBL8047192.1 | -
(R)-2,3-Dihydroxy-3-methylpentanoate:NADP+ oxidoreductase (isomerizing) | 2,3-Dihydroxy-3-methylvalerate + NADP <-> (R)-3-Hydroxy-3-methyl-2-oxopentanoate + NADPH + H+ | cytosol | 1.1.1.86 | MBL8047089.1 | -
3-Isopropylmalate:NAD+ oxidoreductase | NAD + 3-Isopropylmalate <-> 2-isopropyl-3-oxosuccinate + NADH + H+ | cytosol | 1.1.1.85 | MBL8048384.1 | -
2-Oxo-4-methyl-3-carboxypentanoate decarboxylation | H+ + 2-isopropyl-3-oxosuccinate -> CO2 + 4MOP | cytosol | - | - | -
(2R,3S)-3-methylmalate:NAD+ oxidoreductase | 2-Oxobutyrate + NADH + CO2 <-> D-erythro-3-Methylmalate + NAD | cytosol | 1.1.1.85 | MBL8048384.1 | -
(R)-2,3-Dihydroxy-3-methylbutanoate:NADP+ oxidoreductase (isomerizing) | 2,3-Dihydroxy-isovalerate + NADP <-> 2-Oxo-3-hydroxyisovalerate + NADPH + H+ | cytosol | 1.1.1.86 | MBL8047089.1 | -

Subsystem: Valine, leucine and isoleucine biosynthesis